Degradation of flavonoids - Clostridium botulinum B Eklund 17B (NRP)
KEGG pathway cbk00946
Organism: Clostridium botulinum B Eklund 17B (NRP) (Prokaryotes > Bacteria > Clostridia > Clostridium)
Genes are placed on KEGG's reference pathway by orthology. The organism may not use every step.
Class: Metabolism > Biosynthesis of other secondary metabolites

[Reactions]
- Luteolin <=> Eriodictyol (R13069). Catalysed by flavone/flavonol reductase: CLL_A0692.
- Apigenin <=> Naringenin (R13066). Catalysed by flavone/flavonol reductase: CLL_A0692.
- Quercetin <=> Taxifolin (R13067). Catalysed by flavone/flavonol reductase: CLL_A0692.
- Kaempferol <=> Dihydrokaempferol (R13068). Catalysed by flavone/flavonol reductase: CLL_A0692.
